# Nucleotide metabolism - Bacillus thuringiensis YBT-1518
KEGG pathway bthu01232
Organism: Bacillus thuringiensis YBT-1518 (Prokaryotes > Bacteria > Bacilli > Bacillus)
Derived from the reference map by orthology, which does not show that the pathway is active here.
Class: Pathway map

[Deoxyribonucleotide biosynthesis, ADP/GDP/CDP/UDP => dATP/dGTP/dCTP/dUTP (module M00053, complete in this genome)]
1) ADP => dADP. dADP + Thioredoxin disulfide + H2O <=> Thioredoxin + ADP (R02017, EC 1.17.4.1). Catalysed by ribonucleoside-diphosphate reductase alpha chain: YBT1518_07785; ribonucleoside-diphosphate reductase beta chain: nrdF (YBT1518_07790).
2) dADP <=> dATP. ATP + dADP <=> ADP + dATP (R01137, EC 2.7.4.6). Catalysed by nucleoside-diphosphate kinase: ndk (YBT1518_08605).
3) New starting compound: GDP => dGDP. dGDP + Thioredoxin disulfide + H2O <=> GDP + Thioredoxin (R02019, EC 1.17.4.1). Catalysed by ribonucleoside-diphosphate reductase alpha chain: YBT1518_07785; ribonucleoside-diphosphate reductase beta chain: nrdF.
4) dGDP <=> dGTP. ATP + dGDP <=> ADP + dGTP (R01857, EC 2.7.4.6). Catalysed by nucleoside-diphosphate kinase: ndk.
5) New starting compound: CDP => dCDP. dCDP + Thioredoxin disulfide + H2O <=> Thioredoxin + CDP (R02024, EC 1.17.4.1). Catalysed by ribonucleoside-diphosphate reductase alpha chain: YBT1518_07785; ribonucleoside-diphosphate reductase beta chain: nrdF.
6) dCDP <=> dCTP. ATP + dCDP <=> ADP + dCTP (R02326, EC 2.7.4.6). Catalysed by nucleoside-diphosphate kinase: ndk.
7) New starting compound: UDP <=> dUDP. dUDP + Thioredoxin disulfide + H2O <=> Thioredoxin + UDP (R02018, EC 1.17.4.1). Catalysed by ribonucleoside-diphosphate reductase alpha chain: YBT1518_07785; ribonucleoside-diphosphate reductase beta chain: nrdF.
8) dUDP <=> dUTP. ATP + dUDP <=> ADP + dUTP (R02331, EC 2.7.4.6). Catalysed by nucleoside-diphosphate kinase: ndk.

[Guanine ribonucleotide biosynthesis, IMP => GDP,GTP (module M00050, complete in this genome)]
1) IMP => Xanthosine 5'-phosphate. IMP + NAD+ + H2O <=> Xanthosine 5'-phosphate + NADH + H+ (R01130, EC 1.1.1.205). Catalysed by IMP dehydrogenase: YBT1518_00040.
2) Xanthosine 5'-phosphate => GMP. ATP + Xanthosine 5'-phosphate + Ammonia <=> AMP + Diphosphate + GMP (R01230, EC 6.3.5.2). Catalysed by GMP synthase (glutamine-hydrolysing): guaA (YBT1518_01470). Alternatively: ATP + Xanthosine 5'-phosphate + L-Glutamine + H2O <=> AMP + Diphosphate + GMP + L-Glutamate (R01231, EC 6.3.5.2). Catalysed by GMP synthase (glutamine-hydrolysing): guaA.
3) GMP <=> GDP. ATP + GMP <=> ADP + GDP (R00332, EC 2.7.4.8). Catalysed by guanylate kinase: gmk (YBT1518_21215).
4) GDP <=> GTP. ATP + GDP <=> ADP + GTP (R00330, EC 2.7.4.6). Catalysed by nucleoside-diphosphate kinase: ndk.

[Pyrimidine ribonucleotide biosynthesis, UMP => UDP/UTP,CDP/CTP (module M00052, complete in this genome)]
1) UMP <=> UDP. ATP + UMP <=> ADP + UDP (R00158, EC 2.7.4.22). Catalysed by uridylate kinase: pyrH (YBT1518_10065), pyrH (YBT1518_20975).
2) UDP <=> UTP. ATP + UDP <=> ADP + UTP (R00156, EC 2.7.4.6). Catalysed by nucleoside-diphosphate kinase: ndk.
3) UTP => CTP. ATP + UTP + Ammonia <=> ADP + Orthophosphate + CTP (R00571, EC 6.3.4.2). Catalysed by CTP synthase: pyrG (YBT1518_30030). Alternatively: ATP + UTP + L-Glutamine + H2O <=> ADP + Orthophosphate + CTP + L-Glutamate (R00573, EC 6.3.4.2). Catalysed by CTP synthase: pyrG.
4) CTP <=> CDP. ATP + CDP <=> ADP + CTP (R00570, EC 2.7.4.6). Catalysed by nucleoside-diphosphate kinase: ndk.

[Adenine ribonucleotide biosynthesis, IMP => ADP,ATP (module M00049, complete in this genome)]
1) IMP => N6-(1,2-Dicarboxyethyl)-AMP. GTP + IMP + L-Aspartate <=> GDP + Orthophosphate + N6-(1,2-Dicarboxyethyl)-AMP (R01135, EC 6.3.4.4). Catalysed by adenylosuccinate synthase: YBT1518_30695.
2) N6-(1,2-Dicarboxyethyl)-AMP => AMP. N6-(1,2-Dicarboxyethyl)-AMP <=> Fumarate + AMP (R01083, EC 4.3.2.2). Catalysed by adenylosuccinate lyase: YBT1518_01600.
3) AMP <=> ADP. ATP + AMP <=> 2 ADP (R00127, EC 2.7.4.3). Catalysed by adenylate kinase: adk (YBT1518_00645).
4) ADP <=> ATP. ATP + NDP <=> ADP + Nucleoside triphosphate (R00331, EC 2.7.4.6). Catalysed by nucleoside-diphosphate kinase: ndk.

[Pyrimidine deoxyribonucleotide biosynthesis, UDP => dTTP (module M00938, partly present)]
1) UDP <=> dUDP. Reaction R02018 (YBT1518_07785, nrdF), as in step 7 of module M00053.
2) dUDP <=> dUTP. Reaction R02331 (ndk), as in step 8 of module M00053.
3) dUTP => dUMP. Reaction R02100. No gene is listed for this step.
4) dUMP => dTMP. dUMP + 5,10-Methylenetetrahydrofolate <=> Dihydrofolate + dTMP (R02101, EC 2.1.1.45). Catalysed by thymidylate synthase: thyA (YBT1518_12190).
5) dTMP => dTDP. ATP + dTMP <=> ADP + dTDP (R02094, EC 2.7.4.9). Catalysed by dTMP kinase: tmk (YBT1518_00125).
6) dTDP <=> dTTP. ATP + dTDP <=> ADP + dTTP (R02093, EC 2.7.4.6). Catalysed by nucleoside-diphosphate kinase: ndk.

[Adenine ribonucleotide degradation, AMP => Urate (module M00958, partly present)]
1) AMP => IMP. Reaction R00181. No gene is listed for this step.
2) IMP => Inosine. IMP + H2O <=> Inosine + Orthophosphate (R01126, EC 3.1.3.5). Catalysed by 5'-nucleotidase: YBT1518_22695, YBT1518_27665; 5'-nucleotidase / UDP-sugar diphosphatase: YBT1518_17050.
3) From the substrate of step 1: AMP => Adenosine. AMP + H2O <=> Adenosine + Orthophosphate (R00183, EC 3.1.3.5). Catalysed by 5'-nucleotidase: YBT1518_22695, YBT1518_27665; 5'-nucleotidase / UDP-sugar diphosphatase: YBT1518_17050.
4) Adenosine => Inosine. Adenosine + H2O <=> Inosine + Ammonia (R01560, EC 3.5.4.4). Catalysed by purine-nucleoside/S-methyl-5'-thioadenosine phosphorylase / adenosine deaminase: YBT1518_21380.
5) Inosine <=> Hypoxanthine. Inosine + Orthophosphate <=> Hypoxanthine + alpha-D-Ribose 1-phosphate (R01863, EC 2.4.2.1). Catalysed by purine-nucleoside phosphorylase: YBT1518_22625; purine-nucleoside phosphorylase: deoD (YBT1518_08340); purine-nucleoside/S-methyl-5'-thioadenosine phosphorylase / adenosine deaminase: YBT1518_21380.
6) Hypoxanthine => Xanthine. Reaction R01768 or R01769. No gene is listed for this step.
7) Xanthine => Urate. Reaction R02103 or R02107. No gene is listed for this step.

[Guanine ribonucleotide degradation, GMP => Urate (module M00959, partly present)]
1) GMP => Guanosine. GMP + H2O <=> Guanosine + Orthophosphate (R01227, EC 3.1.3.5). Catalysed by 5'-nucleotidase: YBT1518_22695, YBT1518_27665; 5'-nucleotidase / UDP-sugar diphosphatase: YBT1518_17050.
2) Guanosine <=> Guanine. Guanosine + Orthophosphate <=> Guanine + alpha-D-Ribose 1-phosphate (R02147, EC 2.4.2.1). Catalysed by purine-nucleoside phosphorylase: YBT1518_22625; purine-nucleoside phosphorylase: deoD; purine-nucleoside/S-methyl-5'-thioadenosine phosphorylase / adenosine deaminase: YBT1518_21380.
3) Guanine => Xanthine. Reaction R01676. No gene is listed for this step.
4) Xanthine => Urate. Reaction R02103 or R02107. No gene is listed for this step.

[Further reactions]
- Adenine <=> AMP. AMP + Diphosphate <=> Adenine + 5-Phospho-alpha-D-ribose 1-diphosphate (R00190, EC 2.4.2.7). Catalysed by adenine phosphoribosyltransferase: YBT1518_24500.
- Adenine => Hypoxanthine. Adenine + H2O <=> Hypoxanthine + Ammonia (R01244, EC 3.5.4.2). Catalysed by adenine deaminase: YBT1518_16600.
- Hypoxanthine => IMP. IMP + Diphosphate <=> Hypoxanthine + 5-Phospho-alpha-D-ribose 1-diphosphate (R01132, EC 2.4.2.8). Catalysed by hypoxanthine phosphoribosyltransferase: YBT1518_00295, YBT1518_26680.
- GMP => IMP. IMP + Ammonia + NADP+ <=> GMP + NADPH + H+ (R01134, EC 1.7.1.7). Catalysed by GMP reductase: YBT1518_30635.
- Deoxyguanosine => dGMP. ATP + Deoxyguanosine <=> ADP + dGMP (R01967, EC 2.7.1.113). Catalysed by deoxyguanosine kinase: YBT1518_00075.
- dGMP => Deoxyguanosine. dGMP + H2O <=> Deoxyguanosine + Orthophosphate (R01968, EC 3.1.3.5). Catalysed by 5'-nucleotidase: YBT1518_22695, YBT1518_27665; 5'-nucleotidase / UDP-sugar diphosphatase: YBT1518_17050.
- Deoxyguanosine <=> Guanine. Deoxyguanosine + Orthophosphate <=> Guanine + 2-Deoxy-D-ribose 1-phosphate (R01969, EC 2.4.2.1). Catalysed by purine-nucleoside phosphorylase: YBT1518_22625; purine-nucleoside phosphorylase: deoD.
- Guanine => GMP. GMP + Diphosphate <=> Guanine + 5-Phospho-alpha-D-ribose 1-diphosphate (R01229, EC 2.4.2.22, 2.4.2.8). Catalysed by hypoxanthine phosphoribosyltransferase: YBT1518_00295, YBT1518_26680; xanthine phosphoribosyltransferase: YBT1518_08865.
- dGMP <=> dGDP. ATP + dGMP <=> ADP + dGDP (R02090, EC 2.7.4.8). Catalysed by guanylate kinase: gmk.
- Uracil => UMP. UMP + Diphosphate <=> Uracil + 5-Phospho-alpha-D-ribose 1-diphosphate (R00966, EC 2.4.2.9). Catalysed by uracil phosphoribosyltransferase: upp (YBT1518_29905); pyrimidine operon attenuation protein / uracil phosphoribosyltransferase: YBT1518_21330.
- UMP => Uridine. UMP + H2O <=> Uridine + Orthophosphate (R00963, EC 3.1.3.5). Catalysed by 5'-nucleotidase: YBT1518_22695, YBT1518_27665; 5'-nucleotidase / UDP-sugar diphosphatase: YBT1518_17050.
- Uridine => UMP. ATP + Uridine <=> ADP + UMP (R00964, EC 2.7.1.48). Catalysed by uridine kinase: YBT1518_14065, YBT1518_16525, YBT1518_16730, YBT1518_24355.
- Uridine => UMP. GTP + Uridine <=> GDP + UMP (R00968, EC 2.7.1.48). Catalysed by uridine kinase: YBT1518_14065, YBT1518_16525, YBT1518_16730, YBT1518_24355.
- Uridine <=> Uracil. Uridine + Orthophosphate <=> Uracil + alpha-D-Ribose 1-phosphate (R01876, EC 2.4.2.2). Catalysed by pyrimidine-nucleoside phosphorylase: YBT1518_10570, YBT1518_22620.
- CMP => Cytidine. CMP + H2O <=> Cytidine + Orthophosphate (R00511, EC 3.1.3.5). Catalysed by 5'-nucleotidase: YBT1518_22695, YBT1518_27665; 5'-nucleotidase / UDP-sugar diphosphatase: YBT1518_17050.
- Cytidine => CMP. ATP + Cytidine <=> ADP + CMP (R00513, EC 2.7.1.48). Catalysed by uridine kinase: YBT1518_14065, YBT1518_16525, YBT1518_16730, YBT1518_24355.
- CMP <=> CDP. ATP + CMP <=> ADP + CDP (R00512, EC 2.7.4.25). Catalysed by CMP/dCMP kinase: cmk (YBT1518_08510).
- Cytidine => CMP. GTP + Cytidine <=> GDP + CMP (R00517, EC 2.7.1.48). Catalysed by uridine kinase: YBT1518_14065, YBT1518_16525, YBT1518_16730, YBT1518_24355.
- Cytidine => Uridine. Cytidine + H2O <=> Uridine + Ammonia (R01878, EC 3.5.4.5). Catalysed by cytidine deaminase: YBT1518_10575, YBT1518_23945.
- Cytidine <=> Cytosine. Cytidine + Orthophosphate <=> Cytosine + alpha-D-Ribose 1-phosphate (R02296, EC 2.4.2.2). Catalysed by pyrimidine-nucleoside phosphorylase: YBT1518_10570, YBT1518_22620.
- dCMP => dUMP. dCMP + H2O <=> dUMP + Ammonia (R01663, EC 3.5.4.12). Catalysed by dCMP deaminase: YBT1518_24075.
- dUMP => dUDP. ATP + dUMP <=> ADP + dUDP (R02098, EC 2.7.4.9). Catalysed by dTMP kinase: tmk.
- dUMP => Deoxyuridine. dUMP + H2O <=> Deoxyuridine + Orthophosphate (R02102, EC 3.1.3.5). Catalysed by 5'-nucleotidase: YBT1518_22695, YBT1518_27665; 5'-nucleotidase / UDP-sugar diphosphatase: YBT1518_17050.
- Deoxyuridine => dUMP. ATP + Deoxyuridine <=> ADP + dUMP (R02099, EC 2.7.1.21). Catalysed by thymidine kinase: YBT1518_29985.
- dCMP => Deoxycytidine. dCMP + H2O <=> Deoxycytidine + Orthophosphate (R01664, EC 3.1.3.5). Catalysed by 5'-nucleotidase: YBT1518_22695, YBT1518_27665; 5'-nucleotidase / UDP-sugar diphosphatase: YBT1518_17050.
- Deoxycytidine => dCMP. ATP + Deoxycytidine <=> ADP + dCMP (R01666, EC 2.7.1.74). Catalysed by deoxyadenosine/deoxycytidine kinase: YBT1518_00070.
- dCMP <=> dCDP. ATP + dCMP <=> ADP + dCDP (R01665, EC 2.7.4.25). Catalysed by CMP/dCMP kinase: cmk.
- Deoxycytidine => Deoxyuridine. Deoxycytidine + H2O <=> Deoxyuridine + Ammonia (R02485, EC 3.5.4.5). Catalysed by cytidine deaminase: YBT1518_10575, YBT1518_23945.
- dTMP => Thymidine. dTMP + H2O <=> Thymidine + Orthophosphate (R01569, EC 3.1.3.5). Catalysed by 5'-nucleotidase: YBT1518_22695, YBT1518_27665; 5'-nucleotidase / UDP-sugar diphosphatase: YBT1518_17050.
- Thymidine => dTMP. ATP + Thymidine <=> ADP + dTMP (R01567, EC 2.7.1.21). Catalysed by thymidine kinase: YBT1518_29985.
- Thymidine <=> Thymine. Thymidine + Orthophosphate <=> Thymine + 2-Deoxy-D-ribose 1-phosphate (R01570, EC 2.4.2.2). Catalysed by pyrimidine-nucleoside phosphorylase: YBT1518_10570, YBT1518_22620.
- dTTP => dTMP. dTTP + H2O <=> dTMP + Diphosphate (R11323, EC 3.6.1.-). Catalysed by nucleoside triphosphate pyrophosphatase: YBT1518_24730.
- Inosine => Hypoxanthine. Inosine + H2O <=> Hypoxanthine + D-Ribose (R01770, EC 3.2.2.1). Catalysed by purine nucleosidase: YBT1518_15920, YBT1518_19480, YBT1518_28570.
- Adenosine => Adenine. Adenosine + H2O <=> Adenine + D-Ribose (R01245, EC 3.2.2.1). Catalysed by purine nucleosidase: YBT1518_15920, YBT1518_19480, YBT1518_28570.
- Adenosine <=> Adenine. Adenosine + Orthophosphate <=> Adenine + alpha-D-Ribose 1-phosphate (R01561, EC 2.4.2.1). Catalysed by purine-nucleoside phosphorylase: YBT1518_22625; purine-nucleoside phosphorylase: deoD; purine-nucleoside/S-methyl-5'-thioadenosine phosphorylase / adenosine deaminase: YBT1518_21380.
- Xanthine => Xanthosine 5'-phosphate. Xanthosine 5'-phosphate + Diphosphate <=> Xanthine + 5-Phospho-alpha-D-ribose 1-diphosphate (R02142, EC 2.4.2.22, 2.4.2.8). Catalysed by hypoxanthine phosphoribosyltransferase: YBT1518_00295, YBT1518_26680; xanthine phosphoribosyltransferase: YBT1518_08865.
- Xanthosine 5'-phosphate => Xanthosine. Xanthosine 5'-phosphate + H2O <=> Xanthosine + Orthophosphate (R02719, EC 3.1.3.5). Catalysed by 5'-nucleotidase: YBT1518_22695, YBT1518_27665; 5'-nucleotidase / UDP-sugar diphosphatase: YBT1518_17050.
- Xanthosine => Xanthine. Xanthosine + H2O <=> Xanthine + D-Ribose (R02143, EC 3.2.2.1). Catalysed by purine nucleosidase: YBT1518_15920, YBT1518_19480, YBT1518_28570.
- Xanthosine <=> Xanthine. Xanthosine + Orthophosphate <=> Xanthine + alpha-D-Ribose 1-phosphate (R02297, EC 2.4.2.1). Catalysed by purine-nucleoside phosphorylase: YBT1518_22625; purine-nucleoside phosphorylase: deoD.
- ATP => dATP. ATP + Formate <=> dATP + CO2 + H2O (R11634, EC 1.1.98.6). Catalysed by ribonucleoside-triphosphate reductase (formate): YBT1518_19785.
- GTP => dGTP. GTP + Formate <=> dGTP + CO2 + H2O (R11633, EC 1.1.98.6). Catalysed by ribonucleoside-triphosphate reductase (formate): YBT1518_19785.
- UTP => UMP. UTP + H2O <=> UMP + Diphosphate (R00662, EC 3.6.1.-). Catalysed by nucleoside triphosphate pyrophosphatase: YBT1518_24730.
- UTP => dUTP. UTP + Formate <=> dUTP + CO2 + H2O (R11635, EC 1.1.98.6). Catalysed by ribonucleoside-triphosphate reductase (formate): YBT1518_19785.
- CTP => CMP. CTP + H2O <=> CMP + Diphosphate (R00515, EC 3.6.1.-). Catalysed by nucleoside triphosphate pyrophosphatase: YBT1518_24730.
- CTP => dCTP. CTP + Formate <=> dCTP + CO2 + H2O (R11636, EC 1.1.98.6). Catalysed by ribonucleoside-triphosphate reductase (formate): YBT1518_19785.
- Guanosine => Guanine. Guanosine + H2O <=> Guanine + D-Ribose (R01677, EC 3.2.2.1). Catalysed by purine nucleosidase: YBT1518_15920, YBT1518_19480, YBT1518_28570.
- XTP => Xanthosine 5'-phosphate. XTP + H2O <=> Xanthosine 5'-phosphate + Diphosphate (R02720, EC 3.6.1.66). Catalysed by XTP/dITP diphosphohydrolase: YBT1518_24870.
- dIDP <=> dITP. ATP + dIDP <=> ADP + dITP (R03530, EC 2.7.4.6). Catalysed by nucleoside-diphosphate kinase: ndk.
- dITP => 2'-Deoxyinosine 5'-phosphate. dITP + H2O <=> 2'-Deoxyinosine 5'-phosphate + Diphosphate (R03531, EC 3.6.1.66). Catalysed by XTP/dITP diphosphohydrolase: YBT1518_24870.
- 2'-Deoxyinosine 5'-phosphate => Deoxyinosine. 2'-Deoxyinosine 5'-phosphate + H2O <=> Deoxyinosine + Orthophosphate (R12958, EC 3.1.3.5). Catalysed by 5'-nucleotidase: YBT1518_22695, YBT1518_27665; 5'-nucleotidase / UDP-sugar diphosphatase: YBT1518_17050.
- Deoxyinosine <=> Hypoxanthine. Deoxyinosine + Orthophosphate <=> Hypoxanthine + 2-Deoxy-D-ribose 1-phosphate (R02748, EC 2.4.2.1). Catalysed by purine-nucleoside phosphorylase: YBT1518_22625; purine-nucleoside phosphorylase: deoD.
- XTP => XDP. XTP + H2O <=> XDP + Orthophosphate (R12589, EC 3.6.1.73). Catalysed by inosine/xanthosine triphosphatase: YBT1518_26020.
- ITP => IDP. ITP + H2O <=> IDP + Orthophosphate (R00719, EC 3.6.1.73). Catalysed by inosine/xanthosine triphosphatase: YBT1518_26020.
- IDP <=> ITP. ATP + IDP <=> ADP + ITP (R00722, EC 2.7.4.6). Catalysed by nucleoside-diphosphate kinase: ndk.
- dAMP <=> dADP. ATP + dAMP <=> ADP + dADP (R01547, EC 2.7.4.3). Catalysed by adenylate kinase: adk.
- dAMP => Deoxyadenosine. dAMP + H2O <=> Deoxyadenosine + Orthophosphate (R02088, EC 3.1.3.5). Catalysed by 5'-nucleotidase: YBT1518_22695, YBT1518_27665; 5'-nucleotidase / UDP-sugar diphosphatase: YBT1518_17050.
- Deoxyadenosine => dAMP. ATP + Deoxyadenosine <=> ADP + dAMP (R02089, EC 2.7.1.76). Catalysed by deoxyadenosine/deoxycytidine kinase: YBT1518_00070.
- Deoxyadenosine <=> Adenine. Deoxyadenosine + Orthophosphate <=> Adenine + 2-Deoxy-D-ribose 1-phosphate (R02557, EC 2.4.2.1). Catalysed by purine-nucleoside phosphorylase: YBT1518_22625; purine-nucleoside phosphorylase: deoD.

[Modules complete in this genome]
- Adenine ribonucleotide biosynthesis, IMP => ADP,ATP (M00049)
- Guanine ribonucleotide biosynthesis, IMP => GDP,GTP (M00050)
- Pyrimidine ribonucleotide biosynthesis, UMP => UDP/UTP,CDP/CTP (M00052)
- Deoxyribonucleotide biosynthesis, ADP/GDP/CDP/UDP => dATP/dGTP/dCTP/dUTP (M00053)
